MetaCyc:methylglyoxal degradation I in an organism or community that the file does not name
Subsystem of Model Exported from COBRA Toolbox (emilpaulitz/PCM), a genome-scale metabolic model of an organism or community that the file does not name. It holds 6 reactions and 3 genes.

- H2O, water + (R)-S-Lactoylglutathione => Glutathione + 2 H+, proton + (R)-Lactate in the chloroplast. (R)-S-Lactoylglutathione hydrolase, encoded by ATShahdara_1G14940.
- Glutathione + 2 H+, proton + (R)-Lactate => H2O, water + (R)-S-Lactoylglutathione in the chloroplast. (R)-S-Lactoylglutathione hydrolase (reversible), encoded by ATShahdara_1G14940.
- H2O, water + (R)-S-Lactoylglutathione => Glutathione + 2 H+, proton + (R)-Lactate in the chloroplast. (R)-S-Lactoylglutathione hydrolase, encoded by ATShahdara_2G29680.
- Glutathione + 2 H+, proton + (R)-Lactate => H2O, water + (R)-S-Lactoylglutathione in the chloroplast. (R)-S-Lactoylglutathione hydrolase (reversible), encoded by ATShahdara_2G29680.
- (R)-S-Lactoylglutathione => Glutathione + H+, proton + Methylglyoxal in the chloroplast. (R)-S-Lactoylglutathione methylglyoxal-lyase (isomerizing), encoded by ATShahdara_1G59940.
- Glutathione + H+, proton + Methylglyoxal => (R)-S-Lactoylglutathione in the chloroplast. (R)-S-Lactoylglutathione methylglyoxal-lyase (isomerizing) (reversible), encoded by ATShahdara_1G59940.

Genes: ATShahdara_1G14940, ATShahdara_2G29680, ATShahdara_1G59940